EMBL GEMs Agrobacterium rhizogenes OK036: genome-scale metabolic model of Agrobacterium rhizogenes OK036
Built automatically with CarveMe from the RefSeq genome (Machado et al. 2018, PMID 30192979).

The model has 2084 reactions, 1429 metabolites and 1326 genes. Metabolites by compartment: cytosol 972, periplasm 250, extracellular space 207.
The model file names no subsystems; reactions are grouped by the subsystem or pathway that their identifiers have in BiGG, VMH, KEGG or MetaCyc, so a group may be only a fragment of its pathway.

Subsystems (reactions, genes):
- Exchange and demand reactions: 210, 0
- Transport, Inner Membrane: 184, 185
- Glycerophospholipid metabolism: 162, 27
- Cofactor and Prosthetic Group Biosynthesis: 133, 121
- Cell Envelope Biosynthesis: 127, 59
- Alternate Carbon Metabolism: 118, 135
- Nucleotide Salvage Pathway: 110, 93
- Transport, Outer Membrane Porin: 102, 6
- Transport: 93, 175
- Membrane Lipid Metabolism: 59, 38
- Inorganic Ion Transport and Metabolism: 46, 46
- Arginine and proline metabolism: 35, 45
- Transport, Outer Membrane: 28, 5
- Murein Recycling: 26, 22
- Aromatic Compounds Degradation, Toluene Pathway: 24, 9
- Purine and Pyrimidine Biosynthesis: 24, 26
- Reactions with no subsystem: 24, 20
- Oxidative Phosphorylation: 24, 31
- Transport, extracellular: 22, 22
- Valine, leucine, and isoleucine metabolism: 20, 24
- Glycolysis / Gluconeogenesis: 20, 31
- Tyrosine, Tryptophan, and Phenylalanine Metabolism: 20, 29
- Methionine Metabolism: 18, 19
- Aromatic Compounds Degradation, B Ketoadipate pathway: 17, 17
- Lipopolysaccharide Biosynthesis / Recycling: 17, 14
- Lysine metabolism: 16, 13
- Folate Metabolism: 16, 18
- Amino acids and related molecules: 15, 12
- Histidine metabolism: 15, 22
- PHAs Metabolism: 14, 2
- Threonine and Lysine Metabolism: 13, 22
- Pentose phosphate pathway: 13, 18
- Aromatic Compound degradation: 12, 7
- Carbohydrates and related molecules: 12, 9
- Cysteine Metabolism: 11, 24
- Membrane Metabolism: 11, 2
- Glycine and Serine Metabolism: 11, 16
- Murein Biosynthesis: 11, 9
- Citric Acid Cycle: 10, 13
- 4 hydroxyphenylacetate catabolism: 8, 12
- Pyruvate metabolism: 8, 10
- Vitamins and Cofactor Biosynthesis: 8, 6
- Nitrogen metabolism: 8, 12
- Alanine and Aspartate Metabolism: 8, 13
- Phosphate and sulfur: 7, 1
- Tyrosine metabolism: 6, 7
- Nucleotides and nucleic acids: 6, 6
- Fatty acid activation: 6, 2
- Fatty Acid Metabolism: 6, 1
- Anaplerotic Reactions: 6, 9
- Sulfur metabolism: 5, 5
- Methylglyoxal Metabolism: 5, 12
- Central Metabolism: 5, 7
- Xylan Metabolism: 4, 1
- Glutamate metabolism: 4, 11
- Glycine, serine, alanine, and threonine metabolism: 4, 4
- Glycolysis: 3, 4
- Aromatic Acid Breakdown: 3, 8
- Fatty Acid Degradation: 3, 6
- Lysine biosynthesis: 3, 2
- Nucleotide Metabolism: 3, 3
- TCA cycle: 3, 4
- Glycerolipid metabolism: 3, 9
- Other Amino Acid Metabolism: 3, 3
- Membrane bioenergetics: 3, 2
- Pyrimidine metabolism: 3, 3
- Pyrimidine catabolism: 3, 3
- Polyprenyl Metabolism: 3, 2
- Fructose and mannose metabolism: 3, 5
- Putative Transporters: 3, 2
- Galactose metabolism: 3, 1
- Glyoxylate and dicarboxylate metabolism: 3, 8
- Mannan Metabolism: 3, 1
- NAD Metabolism: 3, 2
- Pentose and glucuronate interconversions: 3, 3
- Lipids: 2, 2
- Propanoate metabolism: 2, 1
- Nucleotides: 2, 3
- Amino Acid Metabolism: 2, 3
- 1 2 Propanediol Catabolism: 2, 2
- Redox Metabolism: 2, 4
- ATP-driven transport: 2, 13
- Alanine, aspartate and glutamate metabolism: 2, 2
- Alternate Carbon and Nitrogen source, Amines and Polyamines Metabolism: 2, 3
- Starch and sucrose metabolism: 2, 3
- Butanoate metabolism: 2, 2
- Fatty acid synthesis: 2, 4
- Transport, ABC system: 2, 8
- Folate biosynthesis: 2, 1
- Riboflavin metabolism: 2, 2
- Energy Metabolism: 2, 1
- Glucan Metabolism: 2, 2
- Glyoxylate Metabolism: 2, 4
- Glutathione metabolism: 2, 3
- Terpenoid backbone biosynthesis: 2, 2
- Channel-type facilitator: 2, 7
- Laminarine Metabolism: 2, 2
- Mannitol Metabolism: 2, 1
- Sugar Metabolism: 2, 1
- Biomass and maintenance functions: 2, 3
- Gluconeogenesis: 2, 2
- Respiration: 2, 2
- Benzoate degradation: 1, 3
- Urea cycle and metabolism of amino groups: 1, 1
- Coenzymes and prosthetic groups: 1, 1
- Purine metabolism (De novo): 1, 2
- Stickland Reaction: 1, 1
- Ubiquinone Biosynthesis: 1, 1
- Glycine, serine and threonine metabolism: 1, 2
- Phenylacetyl-CoA pathway: 1, 4
- Valine, leucine and isoleucine degradation: 1, 0
- Methane metabolism: 1, 7
- Calvin cycle/Pentose phosphate pathway: 1, 1
- Purine metabolism: 1, 1
- Inositol phosphate metabolism: 1, 1
- Inositol Metabolism: 1, 1
- Other: 1, 0
- Photorespiration/Glyoxylate Degredation: 1, 3
- Phenylalanine metabolism: 1, 7
- Vitamin B6 metabolism: 1, 1
- Alternate Carbon source: 1, 0
- PEP-dependent transporter: 1, 0
- Secondary transporters: 1, 0
- Oxidoreduction of electron transfer metabolites: 1, 1
- Cofactor and Prosthetic Group Metabolism: 1, 3
- Thiamine metabolism: 1, 0
- Tryptophan metabolism: 1, 5
- UREA CYCLE: 1, 7

Biomass reaction Biomass reaction: 0.000215957 10-Formyltetrahydrofolate + 0.497466 L-Alanine + 0.000215957 S-Adenosyl-L-methionine + 0.286451 L-Arginine + 0.233442 L-Asparagine + 0.233442 L-Aspartate + 52.4155 ATP + 0.00504062 Calcium + 0.00504062 Chloride + 0.000557809 Coenzyme A + 9.68419e-05 Co2+ + 0.129292 CTP + 0.000686609 Cu2+ + 0.0886878 L-Cysteine + 0.0253397 DATP + 0.0261638 DCTP + 0.0261638 DGTP + 0.0253397 DTTP + 0.000215957 Flavin adenine dinucleotide oxidized + 0.00650293 Fe2+ + 0.00756142 Fe3+ + 0.254849 L-Glutamine + 0.254849 L-Glutamate + 0.59329 Glycine + 0.208303 GTP + 47.0666 H2O + 0.0917461 L-Histidine + 0.281354 L-Isoleucine + 0.189029 Potassium + 0.436303 L-Leucine + 0.332324 L-Lysine + 0.148832 L-Methionine + 0.00840103 Magnesium + 0.000215957 5,10-Methylenetetrahydrofolate + 0.000669178 Mn2+ + 9.68419e-05 Menaquinol 8 + 0.00177318 Nicotinamide adenine dinucleotide + 0.000432883 Nicotinamide adenine dinucleotide phosphate + 0.179414 L-Phenylalanine + 0.214074 L-Proline + 0.000215957 Pyridoxal 5'-phosphate + 0.000215957 Riboflavin + 0.208977 L-Serine + 0.004201 Sulfate + 0.000215957 5,6,7,8-Tetrahydrofolate + 0.000215957 Thiamine diphosphate + 0.245675 L-Threonine + 0.0550478 L-Tryptophan + 0.133541 L-Tyrosine + 0.0968419 Undecaprenyl-diphospho-N-acetylmuramoyl-(N-acetylglucosamine)-L-ala-D-glu-meso-2,6-diaminopimeloyl-D-ala-D-ala + 0.139553 UTP + 0.409798 L-Valine + 0.000330231 Zinc => 52.2462 ADP + 52.2462 H+ + 52.242 Phosphate + 0.749462 Diphosphate